One subsystem of Pichia pastoris (Fxe/biomodels), a genome-scale metabolic model of Komagataella pastoris: 10 reactions.

reaction | equation | compartment | EC | gene rule | PMID
5-amino-6-(5-phosphoribitylamino)uracil:NADP+ 1'-oxidoreductase | NADP+ + 5-Amino-6-(5'-phosphoribitylamino)uracil => H+ + NADPH + 5-Amino-6-(5'-phosphoribosylamino)uracil | cytoplasm | - | - | -
Hydrolases | H2O + 5-Amino-6-(5'-phosphoribitylamino)uracil => Orthophosphate + 5-Amino-6-(1-D-ribitylamino)uracil | cytoplasm | - | - | -
6,7-dimethyl-8-(1-D-ribityl)lumazine:6,7-dimethyl-8-(1-D-ribityl)lumazine 2,3-butanediyltransferase | 5-Amino-6-(1-D-ribitylamino)uracil + 3,4-Dihydroxy-2-butanone 4-phosphate => 2 H2O + Orthophosphate + 6,7-Dimethyl-8-(1-D-ribityl)lumazine | cytoplasm | - | - | -
6,7-Dimethyl-8-(1-D-ribityl)lumazine:6,7-dimethyl-8-(1-D-ribityl)lumazine 2,3-butanediyltransferase | 2 6,7-Dimethyl-8-(1-D-ribityl)lumazine => 5-Amino-6-(1-D-ribitylamino)uracil + Riboflavin | cytoplasm | - | - | -
ATP:riboflavin 5'-phosphotransferase | ATP + Riboflavin => ADP + FMN | cytoplasm | - | - | -
ATP:FMN adenylyltransferase | ATP + FMN => Diphosphate + FAD | cytoplasm | - | - | -
GTP 7,8-8,9-dihydrolase (diphosphate-forming) | 3 H2O + GTP => Diphosphate + Formate + 2,5-Diamino-6-(5'-phosphoribosylamino)-4-pyrimidineone | cytoplasm | - | - | -
2,5-Diamino-6-hydroxy-4-(5-phosphoribosylamino)-pyrimidine | H2O + 2,5-Diamino-6-(5'-phosphoribosylamino)-4-pyrimidineone => NH3 + 5-Amino-6-(5'-phosphoribosylamino)uracil | cytoplasm | - | - | -
FAD nucleotidohydrolase | H2O + FAD => AMP + FMN | cytoplasm | - | - | -
D-ribulose 5-phosphate formate-lyase (L-3,4-dihydroxybutan-2-one | D-Ribulose 5-phosphate => Formate + 3,4-Dihydroxy-2-butanone 4-phosphate | cytoplasm | - | - | -

Subsystem: Riboflavin metabolism